Citric Acid Cycle in Kocuria rhizophila DC2201 DC2201 NBRC 103217
Subsystem of EMBL GEMs Kocuria rhizophila DC2201 DC2201 NBRC 103217, a genome-scale metabolic model of Kocuria rhizophila DC2201 DC2201 NBRC 103217. It holds 14 reactions and 17 genes.
The model file names no subsystems; reactions are grouped by the subsystem or pathway that their identifiers have in BiGG, VMH, KEGG or MetaCyc, so a group may be only a fragment of its pathway.

1. Oxoglutarate dehydrogenase (dihydrolipoamide S-succinyltransferase), EC 2.3.1.61
   Coenzyme A + S Succinyldihydrolipoamide → Succinyl-CoA + Dihydrolipoamide  (cytosol)
   Genes: WP_012398510.1

2. Succinyl-CoA synthetase (ADP-forming), EC 6.2.1.5
   ATP + Coenzyme A + Succinate ⇌ ADP + Phosphate + Succinyl-CoA  (cytosol)
   Genes: WP_012398885.1 and WP_012398886.1

3. Fumarate reductase, EC 1.3.99.1
   2-Demethylmenaquinol 8 + Fumarate → 2-Demethylmenaquinone 8 + Succinate  (cytosol)
   Genes: WP_012398858.1 and WP_012398859.1 and WP_012398860.1 and WP_012398861.1

4. Fumarase, EC 4.2.1.2
   Fumarate + H2O ⇌ L-Malate  (cytosol)
   Genes: WP_012398827.1

5. Malate dehydrogenase, EC 1.1.1.37
   L-Malate + Nicotinamide adenine dinucleotide ⇌ H+ + Nicotinamide adenine dinucleotide - reduced + Oxaloacetate  (cytosol)
   Genes: WP_012397574.1 or WP_012397869.1

6. Citrate synthase, EC 2.3.3.3
   Acetyl-CoA + H2O + Oxaloacetate → Citrate + Coenzyme A + H+  (cytosol)
   Genes: WP_012398600.1 or WP_081431585.1

7. Aconitase, EC 4.2.1.3
   Citrate ⇌ Isocitrate  (cytosol)
   Genes: WP_012398483.1

8. Isocitrate dehydrogenase (NADP), EC 1.1.1.42
   Isocitrate + Nicotinamide adenine dinucleotide phosphate ⇌ 2-Oxoglutarate + CO2 + Nicotinamide adenine dinucleotide phosphate - reduced  (cytosol)
   Genes: WP_012397871.1

9. 2 oxoglutarate decarboxylase, EC 4.1.1.71
   2-Oxoglutarate + H+ → CO2 + Succinic semialdehyde  (cytosol)
   Genes: WP_012398013.1

10. Citrate lyase, EC 4.1.3.6
   Citrate → Acetate + Oxaloacetate  (cytosol)
   Genes: WP_012399341.1

11. Malate dehydrogenase (ubiquinone 8 as acceptor)
   L-Malate + Ubiquinone-8 → Oxaloacetate + Ubiquinol-8  (cytosol)
   Genes: WP_012398084.1

12. Malate dehydrogenase (menaquinone 8 as acceptor)
   L-Malate + Menaquinone 8 → Menaquinol 8 + Oxaloacetate  (cytosol)
   Genes: WP_012398084.1

13. Fumarate reductase
   Fumarate + Menaquinol 8 → Menaquinone 8 + Succinate  (cytosol)
   Genes: WP_012398858.1 and WP_012398859.1 and WP_012398860.1 and WP_012398861.1

14. Succinate dehydrogenase, EC 1.3.5.1
   Flavin adenine dinucleotide reduced + Fumarate → Flavin adenine dinucleotide oxidized + Succinate  (cytosol)
   Genes: WP_012398858.1 and WP_012398859.1 and WP_012398860.1 and WP_012398861.1

Genes: WP_012398483.1, WP_012398510.1, WP_012399341.1, WP_012398600.1, WP_081431585.1, WP_012398858.1, WP_012398859.1, WP_012398860.1, WP_012398861.1, WP_012398827.1, WP_012397871.1, WP_012397574.1, WP_012397869.1, WP_012398084.1, WP_012398013.1, WP_012398885.1, WP_012398886.1